Reactions with no subsystem in an organism or community that the file does not name (part 3 of 6)
Subsystem of Mergem of Model Exported from COBRA Toolbox translated to bigg (mergem v1.1.0) (felipeg210303/GEMcompare), a genome-scale metabolic model of an organism or community that the file does not name. It holds 1275 reactions and 3 genes.

- H+ + L-Malate -> CO2 + L-Lactate in the cytoplasm. Malolactic enzyme, no gene assigned.
- L-Malate + UDP-N-acetyl-D-glucosamine -> N-acetylglucosaminylmalate + H+ + UDP in the cytoplasm. N-acetyl-alpha-D-glucosaminyl L-malate synthase, no gene assigned.
- AMP + ITP <-> ADP + IDP in the cytoplasm. Adentylate kinase (ITP), no gene assigned.
- Reduced ferredoxin + NADP+ -> Oxidized ferredoxin + H+ + NADPH in the cytoplasm. FRDO, no gene assigned.
- 3-Oxohexanoyl-CoA + CoA -> Acetyl-CoA + Butanoyl-CoA in the cytoplasm. 3-ketoacyl-CoA thiolase, no gene assigned.
- 3-Oxohexadecanoyl-CoA + CoA -> Acetyl-CoA + Tetradecanoyl-CoA (n-C14:0CoA) in the cytoplasm. 3-ketoacyl-CoA thiolase, no gene assigned.
- Glycerol 3-phosphate + Tetradecanoyl-CoA (n-C14:0CoA) -> 1-tetradecanoyl-sn-glycerol 3-phosphate + CoA in the cytoplasm. Phosphate:acyl-ACP acyltransferase PlsX;Acyl-phosphate:glycerol-3-phosphate O-acyltransferase PlsY(BSU18070) (EC 2.3.1.15), no gene assigned.
- NAD+ + Tetradecanoyl-CoA (n-C14:0CoA) <-> H+ + NADH + Trans-Tetradec-2-enoyl-CoA in the cytoplasm. Acyl-CoA dehydrogenase (tetradecanoyl-CoA), no gene assigned.
- 3-Oxodecanoyl-CoA + CoA -> Acetyl-CoA + Octanoyl-CoA (n-C8:0CoA) in the cytoplasm. 3-ketoacyl-CoA thiolase, no gene assigned.
- CO2 + Hexacosanoyl CoA n C260CoA -> Carboxy hexacosanoyl-CoA + H2O in the cytoplasm. ACCC, no gene assigned.
- 4-methyl-trans-hex-2-enoyl-ACP + H+ + NADH -> 4-methyl-hexanoyl-ACP + NAD+ in the cytoplasm. Enoyl-[acyl-carrier-protein] reductase [NADh] (EC 1.3.1.9);Enoyl-[acyl-carrier-protein] reductase [FMN] (EC 1.3.1.9) homolog(BSU... <Preview truncated at 128 characters> (EC 1.3.1.0), no gene assigned.
- 4-methyl-hexanoyl-ACP + H+ + Malonyl-[acyl-carrier protein] -> 6-methyl-3-oxo-octanoyl-ACP + Acyl carrier protein + CO2 in the cytoplasm. 4-methyl-hexanoyl-ACP malonyl-acyl-carrier-protein C-acyltransferase decarboxylating, no gene assigned.
- 6-methyl-3-oxo-octanoyl-ACP + H+ + NADPH <-> 6-methyl-3-hydroxy-octanoyl-ACP + NADP+ in the cytoplasm. 6-methyl-3-oxo-octanoyl-ACP NADP oxidoreductase, no gene assigned.
- 6-methyl-3-hydroxy-octanoyl-ACP <-> 6-methyl-trans-oct-2-enoyl-ACP + H2O in the cytoplasm. 6-methyl-3-hydroxy-octanoyl-ACP hydro-lyase, no gene assigned.
- 6-methyl-trans-oct-2-enoyl-ACP + H+ + NADH -> 6-methyl-octanoyl-ACP + NAD+ in the cytoplasm. Enoyl-[acyl-carrier-protein] reductase [NADh] (EC 1.3.1.9);Enoyl-[acyl-carrier-protein] reductase [FMN] (EC 1.3.1.9) homolog(BSU... <Preview truncated at 128 characters> (EC 1.3.1.0), no gene assigned.
- 6-methyl-octanoyl-ACP + H+ + Malonyl-[acyl-carrier protein] -> 8-methyl-3-oxo-decanoyl-ACP + Acyl carrier protein + CO2 in the cytoplasm. 6-methyl-octanoyl-ACP malonyl-acyl-carrier-protein C-acyltransferase decarboxylating, no gene assigned.
- 6-methyl-trans-oct-2-enoyl-ACP + H+ + NADPH -> 6-methyl-octanoyl-ACP + NADP+ in the cytoplasm. 6-methyl-trans-oct-2-enoyl-ACP NAD oxidoreductase A-specific, no gene assigned.
- 8-methyl-trans-dec-2-enoyl-ACP + H+ + NADH -> 8-methyl-decanoyl-ACP + NAD+ in the cytoplasm. Enoyl-[acyl-carrier-protein] reductase [NADh] (EC 1.3.1.9);Enoyl-[acyl-carrier-protein] reductase [FMN] (EC 1.3.1.9) homolog(BSU... <Preview truncated at 128 characters> (EC 1.3.1.0), no gene assigned.
- 8-methyl-decanoyl-ACP + H+ + Malonyl-[acyl-carrier protein] -> 10-methyl-3-oxo-dodecanoyl-ACP + Acyl carrier protein + CO2 in the cytoplasm. 3-oxoacyl-[acyl-carrier-protein] synthase III (EC 2.3.1.41);3-oxoacyl-[acyl-carrier-protein] synthase, KASIII (EC 2.3.1.41)(BSU1... <Preview truncated at 128 characters> (EC 2.3.1.0), no gene assigned.
- 10-methyl-3-oxo-dodecanoyl-ACP + H+ + NADPH <-> 10-methyl-3-hydroxy-dodecanoyl-ACP + NADP+ in the cytoplasm. 3-oxoacyl-[acyl-carrier protein] reductase (EC 1.1.1.100);3-oxoacyl-[acyl-carrier protein] reductase(BSU16870);3-oxoacyl-[acyl-c... <Preview truncated at 128 characters> (EC 1.1.1.0), no gene assigned.
- 10-methyl-3-hydroxy-dodecanoyl-ACP <-> 10-methyl-trans-dodec-2-enoyl-ACP + H2O in the cytoplasm. 10-methyl-3-hydroxy-dodecanoyl-ACP hydro-lyase, no gene assigned.
- 10-methyl-trans-dodec-2-enoyl-ACP + H+ + NADH -> 10-methyl-dodecanoyl-ACP + NAD+ in the cytoplasm. Enoyl-[acyl-carrier-protein] reductase [NADh] (EC 1.3.1.9);Enoyl-[acyl-carrier-protein] reductase [FMN] (EC 1.3.1.9) homolog(BSU... <Preview truncated at 128 characters> (EC 1.3.1.0), no gene assigned.
- 10-methyl-trans-dodec-2-enoyl-ACP + H+ + NADPH -> 10-methyl-dodecanoyl-ACP + NADP+ in the cytoplasm. 10-methyl-trans-dodec-2-enoyl-ACP NAD oxidoreductase A-specific, no gene assigned.
- 5-methyl-trans-hex-2-enoyl-ACP + H+ + NADH -> 5-methyl-trans-hex-2-enoyl-ACP + NAD+ in the cytoplasm. Enoyl-[acyl-carrier-protein] reductase [NADh] (EC 1.3.1.9);Enoyl-[acyl-carrier-protein] reductase [FMN] (EC 1.3.1.9) homolog(BSU... <Preview truncated at 128 characters> (EC 1.3.1.0), no gene assigned.
- 5-methyl-trans-hex-2-enoyl-ACP + H+ + Malonyl-[acyl-carrier protein] -> 7-methyl-3-oxo-octanoyl-ACP + Acyl carrier protein + CO2 in the cytoplasm. 3-oxoacyl-[acyl-carrier-protein] synthase III (EC 2.3.1.41);3-oxoacyl-[acyl-carrier-protein] synthase, KASIII (EC 2.3.1.41)(BSU1... <Preview truncated at 128 characters> (EC 2.3.1.0), no gene assigned.
- 7-methyl-3-oxo-octanoyl-ACP + H+ + NADPH <-> 7-methyl-3-hydroxy-octanoyl-ACP + NADP+ in the cytoplasm. 7-methyl-3-oxo-octanoyl-ACP NADP oxidoreductase, no gene assigned.
- 7-methyl-3-hydroxy-octanoyl-ACP <-> 7-methyl-trans-oct-2-enoyl-ACP + H2O in the cytoplasm. 7-methyl-3-hydroxy-octanoyl-ACP hydro-lyase, no gene assigned.
- 7-methyl-trans-oct-2-enoyl-ACP + H+ + NADH -> 7-methyl-octanoyl-ACP + NAD+ in the cytoplasm. Enoyl-[acyl-carrier-protein] reductase [NADh] (EC 1.3.1.9);Enoyl-[acyl-carrier-protein] reductase [FMN] (EC 1.3.1.9) homolog(BSU... <Preview truncated at 128 characters> (EC 1.3.1.0), no gene assigned.
- 7-methyl-octanoyl-ACP + H+ + Malonyl-[acyl-carrier protein] -> 9-methyl-3-oxo-decanoyl-ACP + Acyl carrier protein + CO2 in the cytoplasm. 7-methyl-octanoyl-ACP malonyl-acyl-carrier-protein C-acyltransferase decarboxylating, no gene assigned.
- 9-methyl-3-oxo-decanoyl-ACP + H+ + NADPH <-> 9-methyl-3-hydroxy-decanoyl-ACP + NADP+ in the cytoplasm. 9-methyl-3-oxo-decanoyl-ACP NADP oxidoreductase, no gene assigned.
- 9-methyl-3-hydroxy-decanoyl-ACP <-> 9-methyl-trans-dec-2-enoyl-ACP + H2O in the cytoplasm. 9-methyl-3-hydroxy-decanoyl-ACP hydro-lyase, no gene assigned.
- 9-methyl-trans-dec-2-enoyl-ACP + H+ + NADH -> 9-methyl-decanoyl-ACP + NAD+ in the cytoplasm. Enoyl-[acyl-carrier-protein] reductase [NADh] (EC 1.3.1.9);Enoyl-[acyl-carrier-protein] reductase [FMN] (EC 1.3.1.9) homolog(BSU... <Preview truncated at 128 characters> (EC 1.3.1.0), no gene assigned.
- 9-methyl-decanoyl-ACP + H+ + Malonyl-[acyl-carrier protein] -> 11-methyl-3-oxo-dodecanoyl-ACP + Acyl carrier protein + CO2 in the cytoplasm. 9-methyl-decanoyl-ACP malonyl-acyl-carrier-protein C-acyltransferase decarboxylating, no gene assigned.
- 9-methyl-trans-dec-2-enoyl-ACP + H+ + NADPH -> 9-methyl-decanoyl-ACP + NADP+ in the cytoplasm. 9-methyl-trans-dec-2-enoyl-ACP NAD oxidoreductase A-specific, no gene assigned.
- 7-methyl-trans-oct-2-enoyl-ACP + H+ + NADPH -> 7-methyl-octanoyl-ACP + NADP+ in the cytoplasm. 7-methyl-trans-oct-2-enoyl-ACP NAD oxidoreductase A-specific, no gene assigned.
- 5-methyl-trans-hex-2-enoyl-ACP + H+ + NADPH -> 5-methyl-hexanoyl-ACP + NADP+ in the cytoplasm. 5-methyl-trans-hex-2-enoyl-ACP NAD oxidoreductase A-specific, no gene assigned.
- 5-methyl-hexanoyl-ACP + H+ + Malonyl-[acyl-carrier protein] -> 7-methyl-3-oxo-octanoyl-ACP + Acyl carrier protein + CO2 in the cytoplasm. 5-methyl-hexanoyl-ACP malonyl-acyl-carrier-protein C-acyltransferase decarboxylating, no gene assigned.
- 5-methyl-3-hydroxy-hexanoyl-ACP <-> 5-methyl-trans-hex-2-enoyl-ACP + H2O in the cytoplasm. 5-methyl-3-hydroxy-hexanoyl-ACP hydro-lyase, no gene assigned.
- 13-methyl-trans-tetra-dec-2-enoyl-ACP + H+ + NADH -> 13-methyl-tetra-decanoyl-ACP + NAD+ in the cytoplasm. Enoyl-[acyl-carrier-protein] reductase [NADh] (EC 1.3.1.9);Enoyl-[acyl-carrier-protein] reductase [FMN] (EC 1.3.1.9) homolog(BSU... <Preview truncated at 128 characters> (EC 1.3.1.0), no gene assigned.
- 13-methyl-tetra-decanoyl-ACP + CoA -> Acyl carrier protein + Iso C150 CoA in the cytoplasm. Malonyl CoA-acyl carrier protein transacylase (EC 2.3.1.39) (EC 2.3.1.0), no gene assigned.
- Iso C150 CoA + Glycerol 3-phosphate -> 1-isopentadecanoyl-sn-glycerol 3-phosphate + CoA in the cytoplasm. Phosphate:acyl-ACP acyltransferase PlsX;Acyl-phosphate:glycerol-3-phosphate O-acyltransferase PlsY(BSU18070) (EC 2.3.1.15), no gene assigned.
- 1-isopentadecanoyl-sn-glycerol 3-phosphate + Iso C150 CoA -> 1,2-diisopentadecanoyl-sn-glycerol 3-phosphate + CoA in the cytoplasm. 1-acyl-sn-glycerol-3-phosphate acyltransferase (EC 2.3.1.51), no gene assigned.
- 13-methyl-tetra-decanoyl-ACP + H+ + Malonyl-[acyl-carrier protein] -> 15-methyl-3-oxo-hexa-decanoyl-ACP + Acyl carrier protein + CO2 in the cytoplasm. 13-methyl-tetra-decanoyl-ACP malonyl-acyl-carrier-protein C-acyltransferase decarboxylating, no gene assigned.
- 15-methyl-3-oxo-hexa-decanoyl-ACP + H+ + NADPH <-> 15-methyl-3-hydroxy-hexa-decanoyl-ACP + NADP+ in the cytoplasm. 15-methyl-3-oxo-hexa-decanoyl-ACP NADP oxidoreductase, no gene assigned.
- 15-methyl-3-hydroxy-hexa-decanoyl-ACP -> 15-methyl-trans-hexa-dec-2-enoyl-ACP + H2O in the cytoplasm. 15-methyl-3-hydroxy-hexa-decanoyl-ACP hydro-lyase, no gene assigned.
- 15-methyl-trans-hexa-dec-2-enoyl-ACP + H+ + NADH -> 15-methyl-hexa-decanoyl-ACP + NAD+ in the cytoplasm. Enoyl-[acyl-carrier-protein] reductase [NADh] (EC 1.3.1.9);Enoyl-[acyl-carrier-protein] reductase [FMN] (EC 1.3.1.9) homolog(BSU... <Preview truncated at 128 characters> (EC 1.3.1.0), no gene assigned.
- 15-methyl-hexa-decanoyl-ACP + CoA -> Acyl carrier protein + fa11coa|Iso-C17:0 CoA Isoheptadecanoyl-CoA in the cytoplasm. Malonyl CoA-acyl carrier protein transacylase (EC 2.3.1.39) (EC 2.3.1.0), no gene assigned.
- 10-methyl-trans-undec-2-enoyl-ACP + H+ + NADH -> 10-methyl-undecanoyl-ACP + NAD+ in the cytoplasm. Enoyl-[acyl-carrier-protein] reductase [NADh] (EC 1.3.1.9);Enoyl-[acyl-carrier-protein] reductase [FMN] (EC 1.3.1.9) homolog(BSU... <Preview truncated at 128 characters> (EC 1.3.1.0), no gene assigned.
- 10-methyl-undecanoyl-ACP + H+ + Malonyl-[acyl-carrier protein] -> 12-methyl-3-oxo-tridecanoyl-ACP + Acyl carrier protein + CO2 in the cytoplasm. 10-methyl-undecanoyl-ACP malonyl-acyl-carrier-protein C-acyltransferase decarboxylating, no gene assigned.
- 14-methyl-trans-pentadec-2-enoyl-ACP + H+ + NADH -> 14-methyl-pentadecanoyl-ACP + NAD+ in the cytoplasm. Enoyl-[acyl-carrier-protein] reductase [NADh] (EC 1.3.1.9);Enoyl-[acyl-carrier-protein] reductase [FMN] (EC 1.3.1.9) homolog(BSU... <Preview truncated at 128 characters> (EC 1.3.1.0), no gene assigned.
- 14-methyl-pentadecanoyl-ACP + CoA -> Acyl carrier protein + Iso C160 CoA in the cytoplasm. Malonyl CoA-acyl carrier protein transacylase (EC 2.3.1.39) (EC 2.3.1.0), no gene assigned.
- Iso C160 CoA + Glycerol 3-phosphate -> 1-hexadecanoyl-sn-glycerol 3-phosphate + CoA in the cytoplasm. Phosphate:acyl-ACP acyltransferase PlsX;Acyl-phosphate:glycerol-3-phosphate O-acyltransferase PlsY(BSU18070) (EC 2.3.1.15), no gene assigned.
- 1-hexadecanoyl-sn-glycerol 3-phosphate + Iso C160 CoA -> 1,2-diisohexadecanoyl-sn-glycerol 3-phosphate + CoA in the cytoplasm. 1-acyl-sn-glycerol-3-phosphate acyltransferase (EC 2.3.1.51), no gene assigned.
- H+ + NADH + Trans-Octodec-2-enoyl-ACP -> NAD+ + Octodecanoyl-ACP in the cytoplasm. Enoyl-[acyl-carrier-protein] reductase [NADh] (EC 1.3.1.9);Enoyl-[acyl-carrier-protein] reductase [FMN] (EC 1.3.1.9) homolog(BSU... <Preview truncated at 128 characters> (EC 1.3.1.0), no gene assigned.
- CoA + Octodecanoyl-ACP -> Acyl carrier protein + Stearoyl-CoA (n-C18:0CoA) in the cytoplasm. Malonyl CoA-acyl carrier protein transacylase (EC 2.3.1.39), no gene assigned.
- D-Tagatose 1,6-biphosphate -> Dihydroxyacetone phosphate + Glyceraldehyde 3-phosphate in the cytoplasm. Tagatose-bisphosphate aldolase, no gene assigned.
- R-3-hydroxypalmitoyl-[acyl-carrier protein] -> H2O + Trans-Hexadec-2-enoyl-[acyl-carrier protein] in the cytoplasm. 3-hydroxyacyl-[acyl-carrier-protein] dehydratase (n-C16:0), no gene assigned.
- H+ + NADH + Trans-Hexadec-2-enoyl-[acyl-carrier protein] -> Hexadecanoyl-acp + NAD+ in the cytoplasm. Enoyl-[acyl-carrier-protein] reductase [NADh] (EC 1.3.1.9);Enoyl-[acyl-carrier-protein] reductase [FMN] (EC 1.3.1.9) homolog(BSU... <Preview truncated at 128 characters>, no gene assigned.
- H+ + Hexadecanoyl-acp + Malonyl-[acyl-carrier protein] -> 3-Oxooctodecanoyl-ACP + Acyl carrier protein + CO2 in the cytoplasm. 3-Oxooctodecanoyl-ACP malonyl-acyl-carrier-protein C-acyltransferase decarboxylating, no gene assigned.
- 3-Oxooctodecanoyl-ACP + H+ + NADPH <-> 3-Hydroxyoctodecanoyl-ACP + NADP+ in the cytoplasm. 3-Hydroxyoctodecanoyl-ACP NADP oxidoreductase, no gene assigned.
- H+ + NADH + Trans-Hexadec-2-enoyl-[acyl-carrier protein] -> NAD+ + Palmitoyl-ACP (n-C16:0ACP) in the cytoplasm. Enoyl-[acyl-carrier-protein] reductase (NADH) (n-C16:0), no gene assigned.
- H+ + Malonyl-[acyl-carrier protein] + Palmitoyl-ACP (n-C16:0ACP) -> 3-Oxooctadecanoyl-[acyl-carrier protein] + Acyl carrier protein + CO2 in the cytoplasm. 3-oxoacyl-[acyl-carrier-protein] synthase (n-C18:0), no gene assigned.
- 3-Oxooctadecanoyl-[acyl-carrier protein] + H+ + NADPH <-> (R)-3-Hydroxyoctadecanoyl-[acyl-carrier protein] + NADP+ in the cytoplasm. 3-oxoacyl-[acyl-carrier-protein] reductase (n-C18:0), no gene assigned.
- H+ + NADPH + Trans-Hexadec-2-enoyl-[acyl-carrier protein] -> Hexadecanoyl-acp + NADP+ in the cytoplasm. Enoyl-[acyl-carrier-protein] reductase [NADPh] (EC 1.3.1.10), no gene assigned.
- (R)-3-hydroxy-cis-palm-9-eoyl-[acyl-carrier protein] -> H2O + Trans-3-cis-9-palmitoleoyl-[acyl-carrier protein] in the cytoplasm. 3-hydroxyacyl-[acyl-carrier-protein] dehydratase (n-C16:1), no gene assigned.
- H+ + NADPH + Trans-3-cis-9-palmitoleoyl-[acyl-carrier protein] -> Cis-hexadec-9-enoyl-[acyl-carrier protein] (n-C16:1) + NADP+ in the cytoplasm. Enoyl-[acyl-carrier-protein] reductase (NADPH) (n-C16:1), no gene assigned.
- D-Galactose 6-phosphate <-> D-Tagatose 6-phosphate in the cytoplasm. Galactose-6-phosphate isomerase, no gene assigned.
- H+ + Menaquinone 8 + NADH -> Menaquinol 8 + NAD+ in the cytoplasm. NADH dehydrogenase (menaquinone-8 & 0 protons), no gene assigned.
- H2O + Three disacharide linked murein units (pentapeptide crosslinked tetrapeptide (A2pm->D-ala) tetrapeptide corsslinked tetrapeptide... <Preview truncated at 128 characters> -> D-Alanine + Three disacharide linked murein units (tetrapeptide crosslinked tetrapeptide (A2pm->D-ala) & tetrapeptide corsslinked tetrapepti... <Preview truncated at 128 characters> in the cytoplasm. Murein D,D-carboxypeptidase (murein5px4px4p), no gene assigned.
- H2O + Two linked disacharide pentapeptide murein units (uncrosslinked, middle of chain) -> D-Alanine + Two linked disacharide pentapeptide and tetrapeptide murein units (uncrosslinked, middle of chain) in the cytoplasm. Murein D,D-carboxypeptidase (murein5p5p), no gene assigned.
- H2O + Two linked disacharide pentapeptide and tripeptide murein units (uncrosslinked, middle of chain) -> D-Alanine + Two linked disacharide tetrapeptide and tripeptide murein units (uncrosslinked, middle of chain) in the cytoplasm. Murein D,D-carboxypeptidase (murein5p3p), no gene assigned.
- UDP-N-acetyl-D-glucosamine + Undecaprenyl phosphate -> UMP + Undecaprenyl diphospho N-acetyl-glucosamine in the cytoplasm. UDP-N-acetylglucosamine:undecaprenylphosphate N-acetylglucosamine -1-phosphate transferase, no gene assigned.
- 4 H+ + 3 NADPH + Nitrite -> H2O + 3 NADP+ + Ammonium hydroxide in the cytoplasm. Nitrite reductase (NADPH), no gene assigned.
- H+ + Hydroxypyruvate + NADH -> (R)-Glycerate + NAD+ in the cytoplasm. Hydroxypyruvate reductase (NADH), no gene assigned.
- ATP + (R)-Glycerate -> D-Glycerate 2-phosphate + ADP + H+ in the cytoplasm. Glycerate kinase, no gene assigned.
- D-Glycerate 2-phosphate <-> 3-Phospho-D-glycerate in the cytoplasm. Phosphoglycerate mutase, no gene assigned.
- (R)-Glycerate + NAD+ <-> 2 Hydroxy 3 oxopropanoate + H+ + NADH in the cytoplasm. 2 hydroxy 3 oxopropionate reductase  NAD, no gene assigned.
- H+ + Hydroxypyruvate + NADPH -> (R)-Glycerate + NADP+ in the cytoplasm. Hydroxypyruvate reductase (NADPH), no gene assigned.
- CO2 + H2O <-> H+ + Bicarbonate in the cytoplasm. HCO3 equilibration reaction, no gene assigned.
- ATP + Bicarbonate -> ADP + Carboxyphosphate in the cytoplasm. ATP:hCO3-phosphotransferase, no gene assigned.
- 5-amino-1-(5-phospho-D-ribosyl)imidazole + ATP + Bicarbonate -> 5-amino-1-(5-phospho-D-ribosyl)imidazole-4-carboxylate + ADP + H+ + Phosphate in the cytoplasm. NCAIR synthetase and NCAIR mutase, no gene assigned.
- 5-amino-1-(5-phospho-D-ribosyl)imidazole-4-carboxylate + L-Aspartate + ATP -> (S)-2-[5-Amino-1-(5-phospho-D-ribosyl)imidazole-4-carboxamido]succinate + ADP + H+ + Phosphate in the cytoplasm. Phosphoribosylaminoimidazolesuccinocarboxamide synthase, no gene assigned.
- 6-Phospho-D-gluconate -> 2-Dehydro-3-deoxy-D-gluconate 6-phosphate + H2O in the cytoplasm. 6-phosphogluconate dehydratase, no gene assigned.
- 16-methyl-3-oxo-pentadecanoyl-ACP + H+ + NADPH -> 16-methyl-3-hydroxy-pentadecanoyl-ACP + NADP+ in the cytoplasm. 16-methyl-3-oxo-pentadecanoyl-ACP NADP oxidoreductase, no gene assigned.
- 16-methyl-3-hydroxy-pentadecanoyl-ACP -> 16-methyl-trans-pentadec-2-enoyl-ACP NAD oxidoreductase A-specific + H2O in the cytoplasm. 16-methyl-3-hydroxy-pentadecanoyl-ACP hydro-lyase, no gene assigned.
- 16-methyl-trans-pentadec-2-enoyl-ACP NAD oxidoreductase A-specific + H+ + NADPH -> 16-methyl-pentadecanoyl-ACP + NADP+ in the cytoplasm. 14-methyl-trans-pentadec-2-enoyl-ACP NAD oxidoreductase A-specifi, no gene assigned.
- 3-Oxo-veganoyl-ACP + H+ + NADPH -> 3-Hydroxyveganoyl-ACP + NADP+ in the cytoplasm. 3-Hydroxydodecanoyl-ACP NADP oxidoreductase, no gene assigned.
- Acetoacetyl acyl carrier protein + H+ + NADPH -> 3R 3 Hydroxybutanoyl acyl carrier protein + NADP+ in the cytoplasm. 3R 3 Hydroxybutanoyl acyl carrier proteinNADP oxidoreductase, no gene assigned.
- 3R 3 Hydroxybutanoyl acyl carrier protein -> But 2 enoyl acyl carrier protein + H2O in the cytoplasm. 3R 3 Hydroxybutanoyl acyl carrier protein hydro lyase, no gene assigned.
- 3 Oxododecanoyl acyl carrier protein + H+ + NADPH -> 3 Hydroxydodecanoyl acyl carrier protein + NADP+ in the cytoplasm. 3R 3 Hydroxydodecanoyl acyl carrier proteinNADP oxidoreductase, no gene assigned.
- 3 Hydroxydodecanoyl acyl carrier protein -> Trans Dodec 2 enoyl acyl carrier protein + H2O in the cytoplasm. 3R 3 Hydroxybutanoyl acyl carrier protein hydro lyase, no gene assigned.
- 3 Oxodecanoyl acyl carrier protein + H+ + NADPH -> 3R 3 Hydroxydecanoyl acyl carrier protein + NADP+ in the cytoplasm. 3R 3 Hydroxydecanoyl acyl carrier proteinNADP oxidoreductase, no gene assigned.
- 3R 3 Hydroxydecanoyl acyl carrier protein -> Trans Dec 2 enoyl acyl carrier protein + H2O in the cytoplasm. 3R 3 Hydroxybutanoyl acyl carrier protein hydro lyase, no gene assigned.
- 3 Oxohexadecanoyl acp + H+ + NADPH -> 3R 3 Hydroxypalmitoyl acyl carrier protein + NADP+ in the cytoplasm. 3R 3 Hydroxypalmitoyl acyl carrier proteinNADP oxidoreductase, no gene assigned.
- 3R 3 Hydroxypalmitoyl acyl carrier protein -> Trans Hexadec 2 enoyl acyl carrier protein + H2O in the cytoplasm. 3R 3 Hydroxypalmitoyl acyl carrier protein hydro lyase, no gene assigned.
- 3 Oxohexanoyl acyl carrier protein + H+ + NADPH -> 3 Hydroxyhexanoyl acp + NADP+ in the cytoplasm. 3R 3 Hydroxyhexanoyl acyl carrier proteinNADP oxidoreductase, no gene assigned.
- 3 Hydroxyhexanoyl acp -> Trans Hex 2 enoyl acp + H2O in the cytoplasm. 3R 3 Hydroxybutanoyl acyl carrier protein hydro lyase, no gene assigned.
- 3 Oxotetradecanoyl acyl carrier protein + H+ + NADPH -> 3R 3 Hydroxytetradecanoyl acyl carrier protein + NADP+ in the cytoplasm. 3R 3 Hydroxytetradecanoyl acyl carrier proteinNADP oxidoreductase, no gene assigned.
- 3R 3 Hydroxytetradecanoyl acyl carrier protein -> Trans Tetradec 2 enoyl acyl carrier protein + H2O in the cytoplasm. 3R 3 Hydroxypalmitoyl acyl carrier protein hydro lyase, no gene assigned.
- H2O + L-Prolinylglycine -> Glycine + L-Proline in the cytoplasm. Aminopeptidase (pro-gly), no gene assigned.
- ATP + L-Proline + TRNA(Pro) -> AMP + Diphosphate + L-Prolyl-tRNA(Pro) in the cytoplasm. Prolyl-tRNA synthetase, no gene assigned.
- 4 Guanidinobutanamide + H2O -> 4 Guanidinobutanoate + Ammonium in the cytoplasm. GUANIDINOBUTANAMIDE-NH3-RXN, no gene assigned.
- H2O + Indole 3 acetamide -> Indole 3 acetate + Ammonium in the cytoplasm. Amidase, no gene assigned.
- Acetamide + H2O -> Acetate + Ammonium in the cytoplasm. Amidase, no gene assigned.
- N-Acetyl-D-mannosamine + H2O + Phosphoenolpyruvate <-> N-Acetylneuraminate + Phosphate in the cytoplasm. N-Acetylneuraminate pyruvate-lyase, encoded by GAP.
- Geranylgeranyl diphosphate + Isopentenyl diphosphate -> All trans Pentaprenyl diphosphate + Diphosphate in the cytoplasm. Geranylgeranyltranstransferase, no gene assigned.
- 3-Carboxy-4-methyl-2-oxopentanoate + H+ -> 4-Methyl-2-oxopentanoate + CO2 in the cytoplasm. 2-Oxo-4-methyl-3-carboxypentanoate decarboxylation, encoded by GAP.
- H2O + 0.01 Phosphatidylglycerophosphate B subtilis -> 0.01 Phosphatidylglycerol B subtils + Phosphate in the cytoplasm. Phosphatidylglycerophosphate phosphohydrolase, encoded by GAP.
- 0.02 Phosphatidylglycerol B subtils -> 0.01 Cardiolipin B subtilis + Glycerol in the cytoplasm. Cardiolipin synthase, no gene assigned.
- 2 Phosphatidylglycerol (dihexadecanoyl, n-C16:0) <-> Glycerol + Palmitoylcardiolipin (B. subtilis) in the cytoplasm. Cardiolipin synthetase (EC 2.7.8.-), no gene assigned.
- 2 Phosphatidylglycerol (ditetradecanoyl, n-C14:0) <-> Glycerol + Myristoylcardiolipin (B. subtilis) in the cytoplasm. Cardiolipin synthetase (EC 2.7.8.-), no gene assigned.
- 2 Phosphatidylglycerol (dioctadecanoyl, n-C18:0) <-> Glycerol + Stearoylcardiolipin (B. subtilis) in the cytoplasm. Cardiolipin synthetase (EC 2.7.8.-), no gene assigned.
- 2 Diisoheptadecanoylphosphatidylglycerol <-> Glycerol + Isoheptadecanoylcardiolipin (B. subtilis) in the cytoplasm. Cardiolipin synthetase (EC 2.7.8.-), no gene assigned.
- 2 Dianteisoheptadecanoylphosphatidylglycerol <-> Anteisoheptadecanoylcardiolipin (B. subtilis) + Glycerol in the cytoplasm. Cardiolipin synthetase (EC 2.7.8.-), no gene assigned.
- 2 Diisopentadecanoylphosphatidylglycerol <-> Glycerol + Isopentadecanoylcardiolipin (B. subtilis) in the cytoplasm. Cardiolipin synthetase (EC 2.7.8.-), no gene assigned.
- 2 Dianteisopentadecanoylphosphatidylglycerol <-> Anteisopentadecanoylcardiolipin (B. subtilis) + Glycerol in the cytoplasm. Cardiolipin synthetase (EC 2.7.8.-), no gene assigned.
- 2 Diisohexadecanoylphosphatidylglycerol <-> Glycerol + Isohexadecanoylcardiolipin (B. subtilis) in the cytoplasm. Cardiolipin synthetase (EC 2.7.8.-), no gene assigned.
- L Glyceraldehyde + H+ + NADPH <-> Glycerol + NADP+ in the cytoplasm. Alcohol dehydrogenase  L glyceraldehyde to glycerol  NADP, no gene assigned.
- D-Glyceraldehyde + H+ + NADPH <-> Glycerol + NADP+ in the cytoplasm. Alcohol dehydrogenase  glycerol  NADP, no gene assigned.
- 2 Phosphatidylglycerol (ditetradecanoyl, n-C14:0) <-> Cardiolipin (tetratetradecanoyl, n-C14:0) + Glycerol in the cytoplasm. Cardiolipin synthase (n-C14:0), no gene assigned.
- 2 Phosphatidylglycerol (ditetradec-7-enoyl, n-C14:1) <-> Cardiolipin (tetratetradecanoyl, n-C14:1) + Glycerol in the cytoplasm. Cardiolipin synthase (n-C14:1), no gene assigned.
- 2 Phosphatidylglycerol (dihexadec-9-enoyl, n-C16:1) <-> Cardiolipin (tetrahexadec-9-enoyl, n-C16:1) + Glycerol in the cytoplasm. Cardiolipin synthase (n-C16:1), no gene assigned.
- 2 Phosphatidylglycerol (dioctadec-11-enoyl, n-C18:1) <-> Cardiolipin (tetraoctadec-11-enoyl, n-C18:1) + Glycerol in the cytoplasm. Cardiolipin synthase (n-C18:1), no gene assigned.
- 2 Phosphatidylglycerol (hexadecanoyl, methylstearoyl) <-> Cardiolipin (dihexadecanoyl, dimethylstearoyl) + Glycerol in the cytoplasm. CLPNS160190, no gene assigned.
- 0.02 Phospatidylglycerol Lactis specific <-> 0.01 Cardiolipin lactis specific + Glycerol in the cytoplasm. Cardiolipin Synthase lactis specific, no gene assigned.
- 0.04 Phosphatidylglycerol (Saureus) <-> 0.02 Cardiolipin (Saureus) + Glycerol in the cytoplasm. Cardiolipin Synthase (Saureus), no gene assigned.
- 5-Amino-6-(5-phosphoribitylamino)uracil + H2O -> 4-(1-D-Ribitylamino)-5-aminouracil + Phosphate in the cytoplasm. Pyrimidine phosphatase, encoded by GAP.
- 4-(1-D-Ribitylamino)-5-aminouracil + 3,4-dihydroxy-2-butanone 4-phosphate -> 6,7-Dimethyl-8-(1-D-ribityl)lumazine + 2 H2O + Phosphate in the cytoplasm. Riboflavin synthase, no gene assigned.
- L-Cysteate -> CO2 + Taurine in the cytoplasm. Sulfinoalanine decarboxylase, encoded by GAP.
- FAD + D-Sorbitol <-> FADH2 + L Sorbose in the cytoplasm. D sorbitol dehydrogenase, no gene assigned.
- H2O + Trimetaphosphate -> H+ + Inorganic triphosphate in the cytoplasm. Trimetaphosphate hydrolase, encoded by GAP.
- AMP + Inorganic triphosphate <-> ADP + Diphosphate in the cytoplasm. Adenylate kinase (Inorganic triphosphate), no gene assigned.
- 2,3-Cyclic AMP -> in the extracellular space. 2,3-Cyclic AMP exchange, encoded by EX.
- 2,3-Cyclic CMP -> in the extracellular space. 2,3-Cyclic CMP exchange, encoded by EX.
- 2,3-Cyclic GMP -> in the extracellular space. 2,3-Cyclic GMP exchange, encoded by EX.
- 2,3-Cyclic UMP -> in the extracellular space. 2,3-Cyclic UMP exchange, encoded by EX.
- Meso-2,6-Diaminoheptanedioate -> in the extracellular space. Meso-2,6-Diaminoheptanedioate exchange, encoded by EX.
- 2-Demethylmenaquinone 7 -> in the extracellular space. 2dmmq7|2-Demethylmenaquinone 7|2-demethyl menaquinone|2-Demethylmenaquinone exchange, encoded by EX.
- Ala-L-Thr-L -> in the extracellular space. Ala-L-Thr-L exchange, encoded by EX.
- Gly-Leu -> in the extracellular space. Gly-Leu exchange, encoded by EX.
- Glycine-glycine-glutamine tripeptide -> in the extracellular space. Glycine-glycine-glutamine tripeptide exchange, encoded by EX.
- Lysine-glutamine-glycine tripeptide -> in the extracellular space. Lysine-glutamine-glycine tripeptide exchange, encoded by EX.
- Proline-histidine-glutamine tripeptide -> in the extracellular space. Proline-histidine-glutamine tripeptide exchange, encoded by EX.
- Serine-glutamine-glycine tripeptide -> in the extracellular space. Serine-glutamine-glycine tripeptide exchange, encoded by EX.
- 2-Dehydro-3-deoxy-D-gluconate -> in the extracellular space. 2-Dehydro-3-deoxy-D-gluconate exchange, encoded by EX.
- 2 Hydroxymethyl phenol -> in the extracellular space. 2  Hydroxymethyl phenol exchange, encoded by EX.
- D-Glycerate 2-phosphate -> in the extracellular space. D Glycerate 2 phosphate exchange, encoded by EX.
- 2-Phosphoglycolate -> in the extracellular space. 2 Phosphoglycolate exchange, encoded by EX.
- 3 aminobutanoic acid -> in the extracellular space. 3 aminobutanoic acid exchange, encoded by EX.
- 3 AMP -> in the extracellular space. 3-AMP exchange, encoded by EX.
- 3 CMP -> in the extracellular space. 3-cmp exchange, encoded by EX.
- 3-Phospho-D-glycerate -> in the extracellular space. 3 Phospho D glycerate exchange, encoded by EX.
- 3 UMP -> in the extracellular space. 3-UMP exchange, encoded by EX.
- 4-Aminobutanoate -> in the extracellular space. 4-Aminobutanoate exchange, encoded by EX.
- 4-Aminobenzoate -> in the extracellular space. 4 Aminobenzoate exchange, encoded by EX.
- 4-Hydroxybenzoate -> in the extracellular space. EX 4hbz LPAREN e RPAREN, encoded by EX.
- 4 Hydroxyphenylacetic acid -> in the extracellular space. 4 hydroxy phenylacetic acid exhcnage, encoded by EX.
- 5-Dehydro-D-gluconate -> in the extracellular space. 5-Dehydro-D-gluconate exchange, encoded by EX.
- 5-Methylthio-D-ribose -> in the extracellular space. 5-Methylthio-D-ribose exchange, encoded by EX.
- 6-Phospho-D-gluconate -> in the extracellular space. 6 Phospho D gluconate exchange, encoded by EX.
- L-alanine-D-glutamate -> in the extracellular space. L-alanine-D-glutamate exchange, encoded by EX.
- L-alanine-L-glutamate -> in the extracellular space. L-alanine-L-glutamate exchange, encoded by EX.
- Alpha L Arabinan -> in the cytoplasm. Alpha L Arabinan exchange, encoded by EX.
- L-Cysteate -> in the extracellular space. L-Cysteate exchange, encoded by EX.
- L Arabinitol -> in the extracellular space. L Arabinitol exchange, encoded by EX.
- Acetate -> in the extracellular space. Acetate exchange, encoded by EX.
- Acetoacetate -> in the extracellular space. Acetoacetate exchange, encoded by EX.
- N-Acetyl-D-glucosamine 1-phosphate -> in the extracellular space. N-Acetyl-D-glucosamine 1-phosphate exchange, encoded by EX.
- N-Acetylneuraminate -> in the extracellular space. N-Acetylneuraminate exchange, encoded by EX.
- O-Acetyl-L-serine -> in the extracellular space. O-Acetyl-L-serine exchange, encoded by EX.
- R Acetoin -> in the extracellular space. EX actn R LPAREN e RPAREN, encoded by EX.
- Acetamide -> in the extracellular space. EX ad LPAREN e RPAREN, encoded by EX.
- Adenine -> in the extracellular space. Adenine exchange, encoded by EX.
- Beta-Alanine -> in the extracellular space. Beta-Alanine exchange, encoded by EX.
- Ala L asp L -> in the extracellular space. Ala L asp L exchange, encoded by EX.
- Ala L glu L -> in the extracellular space. Ala L glu L exchange, encoded by EX.
- D-Alanyl-D-alanine -> in the extracellular space. D-Alanyl-D-alanine exchange, encoded by EX.
- Allantoin -> in the extracellular space. Allantoin exchange, encoded by EX.
- AMP -> in the extracellular space. AMP exchange, encoded by EX.
- Mature Bacillus subtilis amylase -> in the cytoplasm. Mature Bacillus subtilis amylase exchange, encoded by EX.
- Antimonite -> in the extracellular space. Antimonite exchange, encoded by EX.
- D-Arabinose -> in the extracellular space. D Arabinose exchange, encoded by EX.
- L-Arabinose -> in the extracellular space. L-Arabinose exchange, encoded by EX.
- L Arginine phosphate -> in the extracellular space. L Arginine phosphate exchange, encoded by EX.
- ARSENOBETAINE -> in the extracellular space. ARSENOBETAINE exchange, encoded by EX.
- L-Asparagine -> in the extracellular space. L-Asparagine exchange, encoded by EX.
- Arsenite -> in the extracellular space. Arsenite exchange, encoded by EX.
- Arsenate -> in the extracellular space. Arsenate exchange, encoded by EX.
- ATP -> in the extracellular space. EX atp LPAREN e RPAREN, encoded by EX.
- Bile acid -> in the extracellular space. Bile acid exchange, encoded by EX.
- Butanesulfonate -> in the extracellular space. Butanesulfonate exchange, encoded by EX.
- Butanesulfonate -> in the extracellular space. Butanesulfonate exchange, encoded by EX.
- Cob II alamin -> in the extracellular space. Cob II alamin exchange, encoded by EX.
- Cadmium -> in the extracellular space. Cadmium exchange, encoded by EX.
- Chitobiose -> in the extracellular space. Chitobiose exchange, encoded by EX.
- Chorismate -> in the extracellular space. Chorismate exchange, encoded by EX.
- L-Citrulline -> in the extracellular space. L-Citrulline exchange, encoded by EX.
- CMP -> in the extracellular space. CMP exchange, encoded by EX.
- CO2 <-> in the extracellular space. CO2 exchange, encoded by EX.
- Carbon monoxide -> in the extracellular space. EX co LPAREN e RPAREN, encoded by EX.
- Co2+ -> in the extracellular space. Co2+ exchange, encoded by EX.
- D-Carnitine -> in the extracellular space. D-carnitine exchange, encoded by EX.
- Chromate -> in the extracellular space. Chromate exchange, encoded by EX.
- Cytosine -> in the extracellular space. Cytosine exchange, encoded by EX.
- Crotonobetaine -> in the extracellular space. Crotonobetaine exchange, encoded by EX.
- Copper -> in the extracellular space. Cu2+ exchange, encoded by EX.
- Cu+ -> in the extracellular space. Cu+ exchange, encoded by EX.
- L-Cysteine -> in the extracellular space. L-Cysteine exchange, encoded by EX.
- L-Cystathionine -> in the extracellular space. L Cystine exchange, encoded by EX.
- Cytidine -> in the extracellular space. Cytidine exchange, encoded by EX.
- dAMP -> in the extracellular space. DAMP exchange, encoded by EX.
- Decanoate (n-C10:0) -> in the extracellular space. Decanoate (n-C10:0) exchange, encoded by EX.